AGORA2 Campylobacter coli RM2228: Alanine and aspartate metabolism
Organism: Campylobacter coli RM2228
10 reactions and 13 genes.

reaction | equation | compartment | EC | gene rule | PMID
ALAR: Alanine Racemase | L-alanine ⇌ D-alanine | cytosol | 5.1.1.1 | 306254.7.1759.peg | -
ALAALA: D-alanine--D-alanine ligase (EC 6.3.2.4) | 2 D-alanine + ATP → ADP + D-Alanyl-D-alanine + H+ + phosphate | cytosol | 6.3.2.4 | - | -
NACASPAH: N-Acetyl-L-Aspartate Amidohydrolase | N-acetyl-L-aspartate(2-) + H2O → Acetate + L-aspartate | cytosol | 3.5.1.15 | CCO_RS05190 | -
ARGSS: Argininosuccinate Synthase | L-aspartate + ATP + L-citrulline → AMP + N(omega)-(L-Arginino)succinate + H+ + Diphosphate | cytosol | 6.3.4.5 | 306254.7.253_23.peg | -
ARGSL: Argininosuccinate Lyase | N(omega)-(L-Arginino)succinate ⇌ L-arginine + Fumarate | cytosol | 4.3.2.1 | 306254.7.1440_25.peg or 306254.7.1477_25.peg or 306254.7.1784_26.peg | -
ASPNH4L: L Aspartate ammonia ligase ADP forming | L-aspartate + ATP + Ammonium ⇌ ADP + L-asparagine + H+ + phosphate | cytosol | - | WP_002778292.1 | -
HAGAT: L-Asparagine:hydroxylamine gamma-aspartyltransferase | L-asparagine + H+ + Hydroxylamine ⇌ L-Aspartylhydroxamate + Ammonium | cytosol | - | FOC43_RS07080 [WP_002779421.1] | -
r0127: L-Asparagine Amidohydrolase / Cyanoamino Acid Metabolism / Nitrogen Metabolism Ec:3.5.1.1 Ec:3.5.1.38 | L-asparagine + H2O → L-aspartate + Ammonium | cytosol | 3.5.1.38 | 306254.7.1471_15.peg | -
ASPT: L-aspartase | L-aspartate → Fumarate + Ammonium | cytosol | 4.3.1.1 | CCO_RS06035 or aspA [WP_002778788.1] | -
ASPTA: Aspartate Transaminase | 2-Oxoglutarate + L-aspartate ⇌ L-glutamate + Oxaloacetate | cytosol | 2.6.1.1 | 306254.7.1094.peg or 306254.7.180.peg | -

Genes: 306254.7.1759.peg, 306254.7.1440_25.peg, 306254.7.1477_25.peg, 306254.7.1784_26.peg, 306254.7.253_23.peg, WP_002778292.1, CCO_RS06035, aspA, 306254.7.1094.peg, 306254.7.180.peg, FOC43_RS07080, CCO_RS05190, 306254.7.1471_15.peg